# De Novo Triacylglycerol Biosynthesis TG(22:1(13Z)/20:2(11Z,14Z)/20:4(8Z,11Z,14Z,17Z)) (PW163414)

Organism: Bos taurus
Category: Metabolic
Propagated by homology from PW037765

## Reactions among these elements
1. Dihydroxyacetone phosphate + NADH => Glycerol 3-phosphate + NAD; catalysed by Glycerol-3-phosphate dehydrogenase [NAD(+)], cytoplasmic (GPD1)
2. Erucoyl-CoA + Glycerol 3-phosphate => Coenzyme A + LysoPA(22:1(13Z)/0:0); catalysed by Glycerol-3-phosphate acyltransferase (GNPAT)
3. LysoPA(22:1(13Z)/0:0) + Eicosadienoyl-CoA => Coenzyme A + PA(22:1(13Z)/20:2(11Z,14Z)); catalysed by 1-Acyl-sn-glycerol-3-phosphate acyltransferase
4. PA(22:1(13Z)/20:2(11Z,14Z)) + Water => DG(22:1(13Z)/20:2(11Z,14Z)/0:0) + Phosphate; catalysed by Phosphatidate phosphatase
5. DG(22:1(13Z)/20:2(11Z,14Z)/0:0) + Eicosatetraenoyl-CoA => TG(22:1(13Z)/20:2(11Z,14Z)/20:4(8Z,11Z,14Z,17Z)) + Coenzyme A; catalysed by Diacylglycerol O-acyltransferase

## Proteins
Glycerol-3-phosphate dehydrogenase [NAD(+)], cytoplasmic (GPD1, Q5EA88)

## Metabolites
Coenzyme A; DG(22:1(13Z)/20:2(11Z,14Z)/0:0); Dihydroxyacetone phosphate; Eicosadienoyl-CoA; Eicosatetraenoyl-CoA; Erucoyl-CoA; Glycerol 3-phosphate; Hydrogen Ion; LysoPA(22:1(13Z)/0:0); NAD; NADH; PA(22:1(13Z)/20:2(11Z,14Z)); Phosphate; TG(22:1(13Z)/20:2(11Z,14Z)/20:4(8Z,11Z,14Z,17Z)); Water

## Summary
A triglyceride (TG, triacylglycerol, TAG, or triacylglyceride) is an ester derived from glycerol and three fatty acids. Triglycerides are the main constituents of body fat in humans and other animals, as well as vegetable fat. They are also present in the blood to enable the bidirectional transference of adipose fat and blood glucose from the liver, and are a major component of human skin oils. (Wikipedia) De novo biosynthesis of triglycerides is also known as the phosphatidic acid pathway, and it is mainly associated with the liver and adipose tissue. All membrane-localized enzymes are coloured dark green in the image. First, dihydroxyacetone phosphate (or glycerone phosphate) from glycolysis is used by the cytosolic enzyme glycerol-3-phosphate dehydrogenase [NAD(+)] to synthesize sn-glycerol 3-phosphate. Second, the mitochondrial outer membrane enzyme glycerol-3-phosphate acyltransferase esterifies an acyl-group to the sn-1 position of sn-glycerol 3-phosphate to form 1-acyl-sn-glycerol 3-phosphate (lysophosphatidic acid or LPA). The next three steps are localized to the endoplasmic reticulum membrane. The enzyme 1-acyl-sn-glycerol-3-phosphate acyltransferase converts LPA into phosphatidic acid (1,2-diacyl-sn-glycerol 3-phosphate) by esterifying an acyl-group to the sn-2 position of the glycerol backbone. Next, magnesium-dependent phosphatidate phosphatase catalyzes the conversion of phosphatidic acid into diacylglycerol. Last, the enzyme diacylglycerol O-acyltransferase synthesizes triacylglycerol from diacylglycerol and a fatty acyl-CoA.